Pyruvate metabolism in Lactiplantibacillus plantarum
Subsystem of Lactobacillus plantarum strain Nizo2877 (Tjmoutinho/Lactobacillus), a genome-scale metabolic model of Lactiplantibacillus plantarum. It holds 9 reactions and 18 genes.
The model file names no subsystems; reactions are grouped by the subsystem or pathway that their identifiers have in BiGG, VMH, KEGG or MetaCyc, so a group may be only a fragment of its pathway.

reaction | equation | compartment | EC | gene rule | PMID
rxn00146_c: (R)-Lactate:ferricytochrome-c 2-oxidoreductase | 2 Cytochrome c3+ + D-Lactate <-> Pyruvate + 2 H+ + 2 Cytochrome c2+ | cytosol | 1.1.2.4 | 1590_._155_._peg_._1457 or 1590_._155_._peg_._3021 | -
rxn00152_c: Pyruvate:oxygen 2-oxidoreductase (phosphorylating) | O2 + Phosphate + Pyruvate + H+ -> CO2 + H2O2 + Acetylphosphate | cytosol | 1.2.3.3 | 1590_._155_._peg_._1437 or 1590_._155_._peg_._1439 or 1590_._155_._peg_._2069 or 1590_._155_._peg_._217 or 1590_._155_._peg_._219 | -
rxn00147_c: ATP:pyruvate,water phosphotransferase | H2O + ATP + Pyruvate -> Phosphate + AMP + Phosphoenolpyruvate + 3 H+ | cytosol | 2.7.9.2 | 1590_._155_._peg_._2897 | -
rxn00500_c: (R)-Lactate:NAD+ oxidoreductase | NAD + D-Lactate <-> NADH + Pyruvate + H+ | cytosol | 1.1.1.28 | (1590_._155_._peg_._1457 or 1590_._155_._peg_._3021) or (1590_._155_._peg_._1457 or 1590_._155_._peg_._3021) | -
rxn00145_c: (S)-Lactate:ferricytochrome-c 2-oxidoreductase | 2 Cytochrome c3+ + L-Lactate <-> Pyruvate + 2 H+ + 2 Cytochrome c2+ | cytosol | 1.1.2.3 | 1590_._155_._peg_._1650 or 1590_._155_._peg_._1811 or 1590_._155_._peg_._2339 or 1590_._155_._peg_._616 or 1590_._155_._peg_._766 | -
rxn00157_c: Acetyl-CoA:formate C-acetyltransferase | Acetyl-CoA + Formate <-> CoA + Pyruvate | cytosol | 2.3.1.54 | 1590_._155_._peg_._3 or 1590_._155_._peg_._4 | -
rxn00162_c: oxaloacetate carboxy-lyase (pyruvate-forming) | Oxaloacetate + H+ -> CO2 + Pyruvate | cytosol | 1.1.1.38, 1.1.1.40, 4.1.1.112 | 1590_._155_._peg_._2741 | -
rxn00159_c: (S)-malate:NAD+ oxidoreductase (decarboxylating) | NAD + L-Malate -> NADH + CO2 + Pyruvate | cytosol | 1.1.1.38, 1.1.1.39 | 1590_._155_._peg_._1669 | -
rxn00161_c: (S)-Malate:NADP+ oxidoreductase(oxaloacetate-decarboxylating) | NADP + L-Malate -> NADPH + CO2 + Pyruvate | cytosol | 1.1.1.40 | 1590_._155_._peg_._1653 | -

Genes: 1590_._155_._peg_._1437, 1590_._155_._peg_._1439, 1590_._155_._peg_._2069, 1590_._155_._peg_._217, 1590_._155_._peg_._219, 1590_._155_._peg_._1457, 1590_._155_._peg_._3021, 1590_._155_._peg_._2897, 1590_._155_._peg_._2741, 1590_._155_._peg_._1650, 1590_._155_._peg_._1811, 1590_._155_._peg_._2339, 1590_._155_._peg_._616, 1590_._155_._peg_._766, 1590_._155_._peg_._1669, 1590_._155_._peg_._1653, 1590_._155_._peg_._3, 1590_._155_._peg_._4